iRC1080-Chapman3 (JamesOrr270/computational_approaches_to_biology): Pyruvate metabolism
Organism: an organism or community that the file does not name
44 reactions and 51 genes.

1. Pyruvate decarboxylase, chloroplast, EC 4.1.1.1
   2-(alpha-Hydroxyethyl)thiamine diphosphate -> Acetaldehyde + Thiamine diphosphate  (chloroplast)

2. Acetaldehyde dehydrogenase (acetylating), chloroplast, EC 1.2.1.10
   Acetaldehyde + CoA + NAD+ -> Acetyl-CoA + H+ + NADH  (chloroplast)
   Genes: CRv4_Au5.s20.g8212.t1

3. malate synthase, chloroplast, EC 2.3.3.9
   Acetyl-CoA + Glyoxylate + H2O -> CoA + H+ + L-Malate  (chloroplast)
   Genes: CRv4_Au5.s1.g2123.t1

4. malate dehydrogenase (oxaloacetate decarboxylating) (NADP+)
   L-Malate + NADP+ <-> CO2 + NADPH + Pyruvate  (chloroplast)
   Genes: CRv4_Au5.s14.g5651.t1 or CRv4_Au5.s14.g5652.t1 or CRv4_Au5.s6.g12423.t1

5. L-lactate dehydrogenase, EC 1.1.1.27
   L-Lactate + NAD+ <-> H+ + NADH + Pyruvate  (chloroplast)

6. pyruvate formate lyase, EC 2.3.1.54
   CoA + Pyruvate -> Acetyl-CoA + Formate  (chloroplast)
   Genes: CRv4_Au5.s1.g1862.t1

7. Acetyl-CoA carboxylase, EC 6.4.1.2
   Acetyl-CoA + ATP + Bicarbonate -> ADP + Malonyl-CoA + Phosphate  (chloroplast)
   Genes: (CRv4_Au5.s17.g7349.t1 and CRv4_Au5.s12.g2759.t1) or (CRv4_Au5.s17.g7349.t1 and CRv4_Au5.s12.g3449.t1) or (CRv4_Au5.s17.g7349.t1 and CRv4_Au5.s8.g14652.t1)

8. 2-isopropylmalate synthase, chloroplast, EC 2.3.3.13
   3-Methyl-2-oxobutanoate + Acetyl-CoA + H2O -> 3-Carboxy-3-hydroxy-4-methylpentanoate + CoA + H+  (chloroplast)
   Genes: CRv4_Au5.s6.g12572.t1

9. phosphotransacetylase, EC 2.3.1.8
   Acetyl-CoA + Phosphate <-> Acetyl phosphate + CoA  (chloroplast)
   Genes: CRv4_Au5.s17.g7027.t1 or CRv4_Au5.s9.g15405.t1

10. acetate kinase, chloroplast, EC 2.7.2.1, 2.7.2.15
   Acetate + ATP <-> Acetyl phosphate + ADP  (chloroplast)
   Genes: CRv4_Au5.s17.g7241.t1 or CRv4_Au5.s9.g15407.t1

11. Acylphosphatase, EC 3.6.1.7
   Acetyl phosphate + H2O -> Acetate + H+ + Phosphate  (chloroplast)
   Genes: CRv4_Au5.s12.g3901.t1

12. pyruvate synthase, EC 1.2.7.1, 1.2.7.11
   CoA + 2 Oxidized ferredoxin + 3 H+ + Pyruvate -> Acetyl-CoA + CO2 + 2 Reduced ferredoxin  (chloroplast)
   Genes: (CRv4_Au5.s11.g2553.t1 and CRv4_Au5.s16.g6229.t1) or (CRv4_Au5.s11.g2553.t1 and CRv4_Au5.s17.g7064.t1) or (CRv4_Au5.s11.g2553.t1 and CRv4_Au5.s3.g10824.t1) or (CRv4_Au5.s11.g2553.t1 and CRv4_Au5.s6.g13523.t1) or (CRv4_Au5.s11.g2553.t1 and CRv4_Au5.s7.g14133.t1)

13. (FeFe)-hydrogenase, chloroplast, EC 1.12.7.2, 1.12.99.-
   2 Reduced ferredoxin <-> 2 Oxidized ferredoxin + 2 H+ + H2  (chloroplast)
   Genes: (CRv4_Au5.s3.g11137.t1 and CRv4_Au5.s16.g6229.t1) or (CRv4_Au5.s3.g11137.t1 and CRv4_Au5.s17.g7064.t1) or (CRv4_Au5.s3.g11137.t1 and CRv4_Au5.s3.g10824.t1) or (CRv4_Au5.s3.g11137.t1 and CRv4_Au5.s6.g13523.t1) or (CRv4_Au5.s3.g11137.t1 and CRv4_Au5.s7.g14133.t1) or (CRv4_Au5.s9.g15404.t1 and CRv4_Au5.s16.g6229.t1) or (CRv4_Au5.s9.g15404.t1 and CRv4_Au5.s17.g7064.t1) or (CRv4_Au5.s9.g15404.t1 and CRv4_Au5.s3.g10824.t1) or (CRv4_Au5.s9.g15404.t1 and CRv4_Au5.s6.g13523.t1) or (CRv4_Au5.s9.g15404.t1 and CRv4_Au5.s7.g14133.t1)

14. alcohol dehydrogenase (ethanol, NADP), chloroplast
   Acetaldehyde + H+ + NADPH -> Ethanol + NADP+  (chloroplast)
   Genes: CRv4_Au5.s2.g9414.t1

15. Pyruvate decarboxylase, EC 4.1.1.1
   2-(alpha-Hydroxyethyl)thiamine diphosphate -> Acetaldehyde + Thiamine diphosphate  (mitochondria)
   Genes: CRv4_Au5.s3.g10466.t1

16. alcohol dehydrogenase (ethanol: NAD), mitochondrial
   Acetaldehyde + H+ + NADH -> Ethanol + NAD+  (mitochondria)
   Genes: CRv4_Au5.s16.g6435.t1 or CRv4_Au5.s16.g6436.t1 or CRv4_Au5.s20.g8212.t1

17. aldehyde dehydrogenase (acetaldehyde, NAD), mitochondrial
   Acetaldehyde + H2O + NAD+ -> Acetate + 2 H+ + NADH  (mitochondria)
   Genes: CRv4_Au5.s12.g3076.t1

18. acetate kinase, mitochondrial, EC 2.7.2.1, 2.7.2.15
   Acetate + ATP <-> Acetyl phosphate + ADP  (mitochondria)
   Genes: CRv4_Au5.s17.g7241.t1 or CRv4_Au5.s9.g15407.t1

19. phosphotransacetylase, mitochondrial, EC 2.3.1.8
   Acetyl-CoA + Phosphate <-> Acetyl phosphate + CoA  (mitochondria)
   Genes: CRv4_Au5.s17.g7027.t1 or CRv4_Au5.s9.g15405.t1

20. malate synthase, glyoxysomal
   Acetyl-CoA + Glyoxylate + H2O -> CoA + H+ + L-Malate  (glyoxysome)
   Genes: CRv4_Au5.s1.g2123.t1

21. Acetaldehyde dehydrogenase (acetylating), EC 1.2.1.10
   Acetaldehyde + CoA + NAD+ -> Acetyl-CoA + H+ + NADH  (cytosol)
   Genes: CRv4_Au5.s20.g8212.t1

22. Acetyl-CoA C-acetyltransferase
   2 Acetyl-CoA -> Acetoacetyl-CoA + CoA  (cytosol)
   Genes: CRv4_Au5.s2.g9723.t1

23. acetaldehyde-CoA dehydrogenase
   Acetyl-CoA + 2 H+ + 2 NADH -> CoA + Ethanol + 2 NAD+  (cytosol)
   Genes: CRv4_Au5.s16.g6436.t1 or CRv4_Au5.s20.g8212.t1

24. alcohol dehydrogenase (ethanol, NADP)
   Acetaldehyde + H+ + NADPH -> Ethanol + NADP+  (cytosol)
   Genes: CRv4_Au5.s2.g9414.t1

25. alcohol dehydrogenase (ethanol: NAD)
   Acetaldehyde + H+ + NADH -> Ethanol + NAD+  (cytosol)
   Genes: CRv4_Au5.s16.g6435.t1 or CRv4_Au5.s16.g6436.t1 or CRv4_Au5.s20.g8212.t1

26. aldehyde dehydrogenase (acetaldehyde, NAD)
   Acetaldehyde + H2O + NAD+ -> Acetate + 2 H+ + NADH  (cytosol)
   Genes: CRv4_Au5.s12.g3076.t1

27. aspartate aminotransferase
   2-Oxoglutarate + L-Aspartate <-> L-Glutamate + Oxaloacetate  (cytosol)
   Genes: CRv4_Au5.s2.g8757.t1 or CRv4_Au5.s2.g9246.t1

28. phosphoenolpyruvate carboxykinase, EC 4.1.1.49
   ATP + Oxaloacetate -> ADP + CO2 + Phosphoenolpyruvate  (cytosol)
   Genes: CRv4_Au5.s2.g9626.t1 or CRv4_Au5.s2.g9626.t1

29. Hydroxyacylglutathione hydrolase, EC 3.1.2.6
   H2O + (R)-S-Lactoylglutathione -> Reduced glutathione + H+ + D-Lactate  (mitochondria)
   Genes: CRv4_Au5.s12.g4217.t1

30. D-lactate dehydrogenase (cytochrome)
   2 Ferricytochrome c + D-Lactate -> 2 Ferrocytochrome c + 2 H+ + Pyruvate  (mitochondria)
   Genes: (CRv4_Au5.s10.g346.t1 and CRv4_Au5.s12.g3518.t1) or (CRv4_Au5.s10.g346.t1 and CRv4_Au5.s15.g5828.t1) or (CRv4_Au5.s8.g14873.t1 and CRv4_Au5.s12.g3518.t1) or (CRv4_Au5.s8.g14873.t1 and CRv4_Au5.s15.g5828.t1)

31. D-lactate dehydrogenase, EC 1.1.1.28
   D-Lactate + NAD+ <-> H+ + NADH + Pyruvate  (mitochondria)
   Genes: CRv4_Au5.s7.g13927.t1

32. L-lactate dehydrogenase, mitochondria
   L-Lactate + NAD+ <-> H+ + NADH + Pyruvate  (mitochondria)

33. Formate C-acetyltransferase, mitochondrial, EC 2.3.1.54
   CoA + Pyruvate -> Acetyl-CoA + Formate  (mitochondria)
   Genes: CRv4_Au5.s1.g1862.t1

34. malate synthase, mitochondrial, EC 2.3.3.9
   Acetyl-CoA + Glyoxylate + H2O -> CoA + H+ + L-Malate  (mitochondria)
   Genes: CRv4_Au5.s1.g2123.t1

35. acetaldehyde-CoA dehydrogenase, mitochondrial
   Acetyl-CoA + 2 H+ + 2 NADH -> CoA + Ethanol + 2 NAD+  (mitochondria)
   Genes: CRv4_Au5.s16.g6436.t1 or CRv4_Au5.s20.g8212.t1

36. pyruvate carboxy-lyase (acetaldehyde-forming), EC 4.1.1.1
   H+ + Pyruvate -> Acetaldehyde + CO2  (mitochondria)
   Genes: CRv4_Au5.s3.g10466.t1

37. (R)-Lactaldehyde:NAD+ oxidoreductase (glutathione-formylating)
   Reduced glutathione + (R)-Lactaldehyde + NAD+ -> H+ + (R)-S-Lactoylglutathione + NADH  (cytosol)
   Genes: CRv4_Au5.s12.g3931.t1 or CRv4_Au5.s12.g3932.t1 or CRv4_Au5.s7.g13868.t1

38. (R)-Lactaldehyde:NAD+ oxidoreductase
   (R)-Lactaldehyde + NAD+ <-> H+ + Methylglyoxal + NADH  (cytosol)
   Genes: CRv4_Au5.s16.g6846.t1

39. Lactoylglutathione lyase, EC 4.4.1.5
   Reduced glutathione + Methylglyoxal -> (R)-S-Lactoylglutathione  (cytosol)
   Genes: CRv4_Au5.s10.g960.t2 or CRv4_Au5.s16.g6617.t1 or CRv4_Au5.s4.g11595.t1

40. L-lactate dehydrogenase (cytochrome)
   2 Ferricytochrome c + L-Lactate -> 2 Ferrocytochrome c + 2 H+ + Pyruvate  (mitochondria)
   Genes: (CRv4_Au5.s9.g15537.t1 and CRv4_Au5.s12.g3518.t1) or (CRv4_Au5.s9.g15537.t1 and CRv4_Au5.s15.g5828.t1)

41. L-Lactate dehydrogenase (ferricytochrome)
   2 Ferricytochrome c + L-Lactate -> 2 Ferrocytochrome c + 2 H+ + Pyruvate  (glyoxysome)
   Genes: CRv4_Au5.s9.g15537.t1

42. (FeFe)-hydrogenase, cytoplasm, EC 1.12.7.2, 1.12.99.-
   2 Reduced ferredoxin <-> 2 Oxidized ferredoxin + 2 H+ + H2  (cytosol)
   Genes: (CRv4_Au5.s3.g11137.t1 and CRv4_Au5.s1.g1092.t1) or (CRv4_Au5.s3.g11137.t1 and CRv4_Au5.s12.g2838.t1) or (CRv4_Au5.s3.g11137.t1 and CRv4_Au5.s6.g13230.t1) or (CRv4_Au5.s9.g15404.t1 and CRv4_Au5.s1.g1092.t1) or (CRv4_Au5.s9.g15404.t1 and CRv4_Au5.s12.g2838.t1) or (CRv4_Au5.s9.g15404.t1 and CRv4_Au5.s6.g13230.t1)

43. (FeFe)-hydrogenase, mitochondria, EC 1.12.7.2, 1.12.99.-
   2 Reduced ferredoxin <-> 2 Oxidized ferredoxin + 2 H+ + H2  (mitochondria)
   Genes: (CRv4_Au5.s3.g11137.t1 and CRv4_Au5.s12.g4262.t1) or (CRv4_Au5.s9.g15404.t1 and CRv4_Au5.s12.g4262.t1)

44. phosphoenolpyruvate carboxykinase, mitochondria, EC 4.1.1.49
   ATP + Oxaloacetate -> ADP + CO2 + Phosphoenolpyruvate  (mitochondria)
   Genes: CRv4_Au5.s2.g9626.t1 or CRv4_Au5.s2.g9626.t1